Pathway: Metabolic pathways - Entomomonas moraniae (part 4 of 7)
KEGG pathway emo01100
Organism: Entomomonas moraniae (Prokaryotes > Bacteria > other Gammaproteobacteria > Entomomonas)
Genes are placed on KEGG's reference pathway by orthology. The organism may not use every step.

Riboflavin biosynthesis, plants and bacteria, GTP => riboflavin/FMN/FAD (module M00125, partly present)
(3) 5-Amino-6-(5'-phosphoribosylamino)uracil <=> 5-Amino-6-(5'-phospho-D-ribitylamino)uracil. 5-Amino-6-(5'-phospho-D-ribitylamino)uracil + NADP+ <=> 5-Amino-6-(5'-phosphoribosylamino)uracil + NADPH + H+ (R03458, EC 1.1.1.193). Catalysed by diaminohydroxyphosphoribosylaminopyrimidine deaminase / 5-amino-6-(5-phosphoribosylamino)uracil reductase: ribD.
(4) 5-Amino-6-(5'-phospho-D-ribitylamino)uracil <=> 5-Amino-6-(1-D-ribitylamino)uracil. Reaction R07280. No gene is listed for this step.
(5) New starting compound: D-Ribulose 5-phosphate <=> L-3,4-Dihydroxybutan-2-one 4-phosphate. D-Ribulose 5-phosphate <=> L-3,4-Dihydroxybutan-2-one 4-phosphate + Formate (R07281, EC 4.1.99.12). Catalysed by 3,4-dihydroxy 2-butanone 4-phosphate synthase: ribB (DM558_11875); 3,4-dihydroxy 2-butanone 4-phosphate synthase / GTP cyclohydrolase II: ribB.
(6) 5-Amino-6-(1-D-ribitylamino)uracil + L-3,4-Dihydroxybutan-2-one 4-phosphate <=> 6,7-Dimethyl-8-(D-ribityl)lumazine. 5-Amino-6-(1-D-ribitylamino)uracil + L-3,4-Dihydroxybutan-2-one 4-phosphate <=> 6,7-Dimethyl-8-(D-ribityl)lumazine + 2 H2O + Orthophosphate (R04457, EC 2.5.1.78). Catalysed by 6,7-dimethyl-8-ribityllumazine synthase: DM558_00715.
(7) 6,7-Dimethyl-8-(D-ribityl)lumazine <=> Riboflavin. 2 6,7-Dimethyl-8-(D-ribityl)lumazine <=> Riboflavin + 5-Amino-6-(1-D-ribitylamino)uracil (R00066, EC 2.5.1.9). Catalysed by riboflavin synthase: DM558_03105.
(8) Riboflavin <=> FMN. ATP + Riboflavin <=> ADP + FMN (R00549, EC 2.7.1.26). Catalysed by riboflavin kinase / FMN adenylyltransferase: DM558_00160.
(9) FMN <=> FAD. ATP + FMN <=> Diphosphate + FAD (R00161, EC 2.7.7.2). Catalysed by riboflavin kinase / FMN adenylyltransferase: DM558_00160.

Pentose phosphate pathway (Pentose phosphate cycle) (module M00004, partly present)
(1) beta-D-Glucose 6-phosphate <=> D-Glucono-1,5-lactone 6-phosphate. Reaction R02736 or R10907. No gene is listed for this step.
(2) D-Glucono-1,5-lactone 6-phosphate <=> 6-Phospho-D-gluconate. D-Glucono-1,5-lactone 6-phosphate + H2O <=> 6-Phospho-D-gluconate (R02035, EC 3.1.1.31). Catalysed by 6-phosphogluconolactonase: DM558_02145.
(3) 6-Phospho-D-gluconate <=> D-Ribulose 5-phosphate. Reaction R01528 or R10221. No gene is listed for this step.
(4) D-Ribulose 5-phosphate <=> D-Xylulose 5-phosphate. Reaction R01529 (DM558_11860), as in step 4 of module M00007.
(5) From the product of step 3: D-Ribulose 5-phosphate <=> D-Ribose 5-phosphate. Reaction R01056 (rpiA), as in step 5 of module M00007.
(6) D-Ribose 5-phosphate + D-Xylulose 5-phosphate <=> Sedoheptulose 7-phosphate + D-Glyceraldehyde 3-phosphate. Reaction R01641 (tkt), as in step 3 of module M00007.
(7) Sedoheptulose 7-phosphate + D-Glyceraldehyde 3-phosphate <=> D-Erythrose 4-phosphate + D-Fructose 6-phosphate. Reaction R08575 (tal), as in step 2 of module M00007.
(8) D-Erythrose 4-phosphate + D-Xylulose 5-phosphate <=> D-Fructose 6-phosphate + D-Glyceraldehyde 3-phosphate. Reaction R01067 (tkt), as in step 1 of module M00007.
(9) D-Fructose 6-phosphate <=> alpha-D-Glucose 6-phosphate. alpha-D-Glucose 6-phosphate <=> D-Fructose 6-phosphate (R13199, EC 5.3.1.9). Catalysed by glucose-6-phosphate isomerase: DM558_09435.
(10) alpha-D-Glucose 6-phosphate <=> beta-D-Glucose 6-phosphate (R02739, EC 5.1.3.15, 5.3.1.9). Catalysed by glucose-6-phosphate 1-epimerase: DM558_02155; glucose-6-phosphate isomerase: DM558_09435.

C5 isoprenoid biosynthesis, non-mevalonate pathway (module M00096, partly present)
(1) D-Glyceraldehyde 3-phosphate + Pyruvate <=> 1-Deoxy-D-xylulose 5-phosphate. Pyruvate + D-Glyceraldehyde 3-phosphate <=> 1-Deoxy-D-xylulose 5-phosphate + CO2 (R05636, EC 2.2.1.7). Catalysed by 1-deoxy-D-xylulose-5-phosphate synthase: DM558_00140.
(2) 1-Deoxy-D-xylulose 5-phosphate <=> 2-C-Methyl-D-erythritol 4-phosphate. 2-C-Methyl-D-erythritol 4-phosphate + NADP+ <=> 1-Deoxy-D-xylulose 5-phosphate + NADPH + H+ (R05688, EC 1.1.1.267). Catalysed by 1-deoxy-D-xylulose-5-phosphate reductoisomerase: DM558_13395.
(3) 2-C-Methyl-D-erythritol 4-phosphate <=> 4-(Cytidine 5'-diphospho)-2-C-methyl-D-erythritol. 2-C-Methyl-D-erythritol 4-phosphate + CTP <=> 4-(Cytidine 5'-diphospho)-2-C-methyl-D-erythritol + Diphosphate (R05633, EC 2.7.7.60). Catalysed by 2-C-methyl-D-erythritol 4-phosphate cytidylyltransferase: DM558_11765.
(4) 4-(Cytidine 5'-diphospho)-2-C-methyl-D-erythritol <=> 2-Phospho-4-(cytidine 5'-diphospho)-2-C-methyl-D-erythritol. 4-(Cytidine 5'-diphospho)-2-C-methyl-D-erythritol + ATP <=> 2-Phospho-4-(cytidine 5'-diphospho)-2-C-methyl-D-erythritol + ADP (R05634, EC 2.7.1.148). Catalysed by 4-diphosphocytidyl-2-C-methyl-D-erythritol kinase: DM558_13840.
(5) 2-Phospho-4-(cytidine 5'-diphospho)-2-C-methyl-D-erythritol <=> 2-C-Methyl-D-erythritol 2,4-cyclodiphosphate. 2-Phospho-4-(cytidine 5'-diphospho)-2-C-methyl-D-erythritol <=> 2-C-Methyl-D-erythritol 2,4-cyclodiphosphate + CMP (R05637, EC 4.6.1.12). Catalysed by 2-C-methyl-D-erythritol 2,4-cyclodiphosphate synthase: DM558_00010.
(6) 2-C-Methyl-D-erythritol 2,4-cyclodiphosphate <=> 1-Hydroxy-2-methyl-2-butenyl 4-diphosphate. 2-C-Methyl-D-erythritol 2,4-cyclodiphosphate + 2 Reduced ferredoxin <=> 1-Hydroxy-2-methyl-2-butenyl 4-diphosphate + H2O + 2 Oxidized ferredoxin (R08689, EC 1.17.7.1). Catalysed by (E)-4-hydroxy-3-methylbut-2-enyl-diphosphate synthase: DM558_05885. Alternatively: 1-Hydroxy-2-methyl-2-butenyl 4-diphosphate + H2O + Oxidized flavodoxin <=> 2-C-Methyl-D-erythritol 2,4-cyclodiphosphate + Reduced flavodoxin (R10859, EC 1.17.7.3). Catalysed by (E)-4-hydroxy-3-methylbut-2-enyl-diphosphate synthase: DM558_05885.
(7) 1-Hydroxy-2-methyl-2-butenyl 4-diphosphate <=> Isopentenyl diphosphate. 1-Hydroxy-2-methyl-2-butenyl 4-diphosphate + 2 Reduced ferredoxin + 2 H+ <=> Isopentenyl diphosphate + 2 Oxidized ferredoxin + H2O (R05884, EC 1.17.7.4). Catalysed by 4-hydroxy-3-methylbut-2-en-1-yl diphosphate reductase: DM558_09655.
(8) Isopentenyl diphosphate <=> Dimethylallyl diphosphate. Reaction R01123. No gene is listed for this step.

Cobalamin biosynthesis, aerobic, uroporphyrinogen III => precorrin 2 => cobyrinate a,c-diamide (module M00925, partly present)
(1) Uroporphyrinogen III <=> Precorrin 2. Reaction R03194 (cobA, DM558_00605), as in step 1 of module M00924.
(2) Precorrin 2 <=> Precorrin 3A. S-Adenosyl-L-methionine + Precorrin 2 <=> S-Adenosyl-L-homocysteine + Precorrin 3A + H+ (R03948, EC 2.1.1.130). Catalysed by precorrin-2/cobalt-factor-2 C20-methyltransferase: DM558_03320.
(3) Precorrin 3A <=> Precorrin 3B. Reaction R05217. No gene is listed for this step.
(4) Precorrin 3B <=> Precorrin 4. S-Adenosyl-L-methionine + Precorrin 3B <=> S-Adenosyl-L-homocysteine + Precorrin 4 (R05180, EC 2.1.1.131). Catalysed by precorrin-3B C17-methyltransferase / cobalt-factor III methyltransferase: cobJ.
(5) Precorrin 4 <=> Precorrin 5. S-Adenosyl-L-methionine + Precorrin 4 <=> S-Adenosyl-L-homocysteine + Precorrin 5 (R05181, EC 2.1.1.133). Catalysed by precorrin-4/cobalt-precorrin-4 C11-methyltransferase: DM558_03290.
(6) Precorrin 5 <=> Precorrin 6X. Reaction R05219. No gene is listed for this step.
(7) Precorrin 6X <=> Precorrin 6Y. Precorrin 6Y + NADP+ <=> Precorrin 6X + NADPH + H+ (R05150, EC 1.3.1.54). Catalysed by precorrin-6A/cobalt-precorrin-6A reductase: cobK.
(8) Precorrin 6Y <=> Precorrin 8X. Reaction R05149. No gene is listed for this step.
(9) Precorrin 8X <=> Hydrogenobyrinate (R05177, EC 5.4.99.61). Catalysed by precorrin-8X/cobalt-precorrin-8 methylmutase: DM558_03270.
(10) Hydrogenobyrinate <=> Hydrogenobyrinate a,c diamide. Hydrogenobyrinate + 2 L-Glutamine + 2 ATP + 2 H2O <=> Hydrogenobyrinate a,c diamide + 2 Orthophosphate + 2 L-Glutamate + 2 ADP (R05224, EC 6.3.5.9). Catalysed by cobyrinic acid a,c-diamide synthase: DM558_03260.
(11) Hydrogenobyrinate a,c diamide <=> Cob(II)yrinate a,c diamide. Reaction R05227. No gene is listed for this step.

Thiamine biosynthesis, prokaryotes, AIR (+ DXP/tyrosine) => TMP/TPP (module M00127, partly present)
(1) Sulfur-carrier protein <=> Adenylyl-[sulfur-carrier protein]. Reaction R07459. No gene is listed for this step.
(2) Adenylyl-[sulfur-carrier protein] <=> Thiocarboxy-[sulfur-carrier protein]. [Enzyme]-S-sulfanylcysteine + Adenylyl-[sulfur-carrier protein] + Reduced acceptor <=> AMP + Thiocarboxy-[sulfur-carrier protein] + [Enzyme]-cysteine + Acceptor (R07461, EC 2.8.1.4). Catalysed by tRNA uracil 4-sulfurtransferase: thiI (DM558_08580).
(3) New starting compound: L-Tyrosine <=> Iminoglycine. Reaction R10246. No gene is listed for this step.
(4) 1-Deoxy-D-xylulose 5-phosphate + Iminoglycine + Thiocarboxy-[sulfur-carrier protein] <=> 2-[(2R,5Z)-2-Carboxy-4-methylthiazol-5(2H)-ylidene]ethyl phosphate. 1-Deoxy-D-xylulose 5-phosphate + Iminoglycine + Thiocarboxy-[sulfur-carrier protein] <=> 2-[(2R,5Z)-2-Carboxy-4-methylthiazol-5(2H)-ylidene]ethyl phosphate + Sulfur-carrier protein + 2 H2O (R10247, EC 2.8.1.10). Catalysed by thiazole synthase: DM558_08890.
(5) 2-[(2R,5Z)-2-Carboxy-4-methylthiazol-5(2H)-ylidene]ethyl phosphate <=> 2-(2-Carboxy-4-methylthiazol-5-yl)ethyl phosphate. Reaction R09977. No gene is listed for this step.
(6) New starting compound: Aminoimidazole ribotide <=> 4-Amino-2-methyl-5-(phosphooxymethyl)pyrimidine. Aminoimidazole ribotide + S-Adenosyl-L-methionine <=> 4-Amino-2-methyl-5-(phosphooxymethyl)pyrimidine + 5'-Deoxyadenosine + L-Methionine + Formate + CO (R03472, EC 4.1.99.17). Catalysed by phosphomethylpyrimidine synthase: thiC (DM558_14605).
(7) 4-Amino-2-methyl-5-(phosphooxymethyl)pyrimidine <=> 4-Amino-5-hydroxymethyl-2-methylpyrimidine diphosphate. ATP + 4-Amino-2-methyl-5-(phosphooxymethyl)pyrimidine <=> ADP + 4-Amino-5-hydroxymethyl-2-methylpyrimidine diphosphate (R04509, EC 2.7.4.7). Catalysed by hydroxymethylpyrimidine/phosphomethylpyrimidine kinase: DM558_12165.
(8) 4-Amino-5-hydroxymethyl-2-methylpyrimidine diphosphate + 2-(2-Carboxy-4-methylthiazol-5-yl)ethyl phosphate <=> Thiamin monophosphate. 4-Amino-5-hydroxymethyl-2-methylpyrimidine diphosphate + 2-(2-Carboxy-4-methylthiazol-5-yl)ethyl phosphate <=> Thiamin monophosphate + Diphosphate + CO2 (R10712, EC 2.5.1.3). Catalysed by thiamine-phosphate pyrophosphorylase: DM558_12170.
(9) Thiamin monophosphate <=> Thiamin diphosphate. ATP + Thiamin monophosphate <=> ADP + Thiamin diphosphate (R00617, EC 2.7.4.16). Catalysed by thiamine-monophosphate kinase: thiL (DM558_00725).

De novo pyrimidine biosynthesis, glutamine (+ PRPP) => UMP (module M00051, partly present)
(1) L-Glutamine <=> Carbamoyl phosphate. 2 ATP + L-Glutamine + HCO3- + H2O <=> 2 ADP + Orthophosphate + L-Glutamate + Carbamoyl phosphate (R00575, EC 6.3.5.5). Catalysed by carbamoyl-phosphate synthase large subunit: DM558_09530; carbamoyl-phosphate synthase small subunit: DM558_09540.
(2) Carbamoyl phosphate <=> N-Carbamoyl-L-aspartate. Carbamoyl phosphate + L-Aspartate <=> Orthophosphate + N-Carbamoyl-L-aspartate (R01397, EC 2.1.3.2). Catalysed by aspartate carbamoyltransferase catalytic subunit: DM558_08010.
(3) N-Carbamoyl-L-aspartate <=> (S)-Dihydroorotate. (S)-Dihydroorotate + H2O <=> N-Carbamoyl-L-aspartate (R01993, EC 3.5.2.3). Catalysed by dihydroorotase: DM558_07075, DM558_08005.
(4) (S)-Dihydroorotate <=> Orotate. (S)-Dihydroorotate + Quinone <=> Orotate + Hydroquinone (R01868, EC 1.3.5.2). Catalysed by dihydroorotate dehydrogenase: DM558_00650.
(5) Orotate + 5-Phospho-alpha-D-ribose 1-diphosphate <=> Orotidine 5'-phosphate. Orotidine 5'-phosphate + Diphosphate <=> Orotate + 5-Phospho-alpha-D-ribose 1-diphosphate (R01870, EC 2.4.2.10). Catalysed by orotate phosphoribosyltransferase: DM558_14590.
(6) Orotidine 5'-phosphate <=> UMP. Orotidine 5'-phosphate <=> UMP + CO2 (R00965, EC 4.1.1.23). Catalysed by orotidine-5'-phosphate decarboxylase: DM558_05345.

Arginine biosynthesis, glutamate => acetylcitrulline => arginine (module M00845, partly present)
(1) L-Glutamate <=> N-Acetyl-L-glutamate. Acetyl-CoA + L-Glutamate <=> CoA + N-Acetyl-L-glutamate (R00259, EC 2.3.1.1). Catalysed by glutamate N-acetyltransferase / amino-acid N-acetyltransferase: argJ (DM558_03585); amino-acid N-acetyltransferase: argA (DM558_12585).
(2) N-Acetyl-L-glutamate <=> N-Acetyl-L-glutamate 5-phosphate. ATP + N-Acetyl-L-glutamate <=> ADP + N-Acetyl-L-glutamate 5-phosphate (R02649, EC 2.7.2.8). Catalysed by acetylglutamate kinase: argB (DM558_14035).
(3) N-Acetyl-L-glutamate 5-phosphate <=> N-Acetyl-L-glutamate 5-semialdehyde. N-Acetyl-L-glutamate 5-semialdehyde + Orthophosphate + NADP+ <=> N-Acetyl-L-glutamate 5-phosphate + NADPH + H+ (R03443, EC 1.2.1.38). Catalysed by N-acetyl-gamma-glutamyl-phosphate reductase: DM558_14665.
(4) N-Acetyl-L-glutamate 5-semialdehyde <=> N-Acetylornithine. Reaction R02283. No gene is listed for this step.
(5) N-Acetylornithine + Carbamoyl phosphate <=> N-Acetyl-L-citrulline. Reaction R07245. No gene is listed for this step.
(6) N-Acetyl-L-citrulline <=> L-Citrulline. N-Acetyl-L-citrulline + H2O <=> Acetate + L-Citrulline (R09107, EC 3.5.1.16). Catalysed by acetylornithine deacetylase: DM558_12590.
(7) L-Citrulline + L-Aspartate <=> N-(L-Arginino)succinate. Reaction R01954 (DM558_11985), as in step 2 of module M00844.
(8) N-(L-Arginino)succinate <=> L-Arginine + Fumarate. Reaction R01086 (argH), as in step 3 of module M00844.

Methylcitrate cycle (module M00982, partly present)
(1) Oxaloacetate + Propanoyl-CoA <=> 2-Methylcitrate. Reaction R00931. No gene is listed for this step.
(2) 2-Methylcitrate <=> 2-Methyl-trans-aconitate. Reaction R11263. No gene is listed for this step.
(3) 2-Methyl-trans-aconitate <=> (Z)-But-2-ene-1,2,3-tricarboxylate. Reaction R11264. No gene is listed for this step.
- Alternative to steps 2-3: 2-Methylcitrate <=> (Z)-But-2-ene-1,2,3-tricarboxylate. 2-Methylcitrate <=> (Z)-But-2-ene-1,2,3-tricarboxylate + H2O (R04424, EC 4.2.1.79). Catalysed by 2-methylcitrate dehydratase: DM558_11035.
(4) (Z)-But-2-ene-1,2,3-tricarboxylate <=> (2S,3R)-3-Hydroxybutane-1,2,3-tricarboxylate. (2S,3R)-3-Hydroxybutane-1,2,3-tricarboxylate <=> (Z)-But-2-ene-1,2,3-tricarboxylate + H2O (R04425, EC 4.2.1.99). Catalysed by aconitate hydratase 2 / 2-methylisocitrate dehydratase: acnB.
(5) (2S,3R)-3-Hydroxybutane-1,2,3-tricarboxylate <=> Succinate. Reaction R00409. No gene is listed for this step.
(6) Succinate <=> Fumarate. Reaction R02164 (DM558_08315, DM558_08310, sdhC, sdhD), as in step 8 of module M00009.
(7) Fumarate <=> (S)-Malate. Reaction R01082 (DM558_02355, fumC), as in step 9 of module M00009.
(8) (S)-Malate <=> Oxaloacetate. Reaction R00342 (DM558_01225), as in step 10 of module M00009. Alternatively: Reaction R00361 (DM558_00750), as in step 10 of module M00009.

Ornithine biosynthesis, glutamate => ornithine (module M00028, partly present)
(1) L-Glutamate <=> N-Acetyl-L-glutamate. Reaction R00259 (argJ, argA), as in step 1 of module M00845.
(2) N-Acetyl-L-glutamate <=> N-Acetyl-L-glutamate 5-phosphate. Reaction R02649 (argB), as in step 2 of module M00845.
(3) N-Acetyl-L-glutamate 5-phosphate <=> N-Acetyl-L-glutamate 5-semialdehyde. Reaction R03443 (DM558_14665), as in step 3 of module M00845.
(4) N-Acetyl-L-glutamate 5-semialdehyde <=> N-Acetylornithine. Reaction R02283. No gene is listed for this step.
(5) N-Acetylornithine <=> L-Ornithine. N-Acetylornithine + H2O <=> Acetate + L-Ornithine (R00669, EC 3.5.1.16). Catalysed by acetylornithine deacetylase: DM558_12590. Alternatively: N-Acetylornithine + L-Glutamate <=> L-Ornithine + N-Acetyl-L-glutamate (R02282, EC 2.3.1.35). Catalysed by glutamate N-acetyltransferase / amino-acid N-acetyltransferase: argJ.

ADP-LDmanHep biosynthesis, sedoheptulose-7P => ADP-LDmanHep (module M00064, partly present)
(1) Sedoheptulose 7-phosphate <=> D-glycero-beta-D-manno-Heptose 7-phosphate (R05645, EC 5.3.1.28). Catalysed by D-sedoheptulose 7-phosphate isomerase: DM558_07110.
(2) D-glycero-beta-D-manno-Heptose 7-phosphate <=> D-glycero-beta-D-manno-Heptose 1,7-bisphosphate. ATP + D-glycero-beta-D-manno-Heptose 7-phosphate <=> ADP + D-glycero-beta-D-manno-Heptose 1,7-bisphosphate (R05646, EC 2.7.1.167). Catalysed by D-beta-D-heptose 7-phosphate kinase / D-beta-D-heptose 1-phosphate adenosyltransferase: hldE (DM558_04265).
(3) D-glycero-beta-D-manno-Heptose 1,7-bisphosphate <=> D-glycero-beta-D-manno-Heptose 1-phosphate. D-glycero-beta-D-manno-Heptose 1,7-bisphosphate + H2O <=> D-glycero-beta-D-manno-Heptose 1-phosphate + Orthophosphate (R05647, EC 3.1.3.82). Catalysed by D-glycero-D-manno-heptose 1,7-bisphosphate phosphatase: DM558_15480.
(4) D-glycero-beta-D-manno-Heptose 1-phosphate <=> ADP-D-glycero-beta-D-manno-heptose. ATP + D-glycero-beta-D-manno-Heptose 1-phosphate <=> Diphosphate + ADP-D-glycero-beta-D-manno-heptose (R05644, EC 2.7.7.70). Catalysed by D-beta-D-heptose 7-phosphate kinase / D-beta-D-heptose 1-phosphate adenosyltransferase: hldE.
(5) ADP-D-glycero-beta-D-manno-heptose <=> ADP-L-glycero-beta-D-manno-heptose. Reaction R05176. No gene is listed for this step.

Assimilatory sulfate reduction, sulfate => H2S (module M00176, partly present)
(1) Sulfate <=> Adenylyl sulfate. ATP + Sulfate <=> Diphosphate + Adenylyl sulfate (R00529, EC 2.7.7.4). Catalysed by bifunctional enzyme CysN/CysC: cysN (DM558_11390); sulfate adenylyltransferase subunit 2: cysD (DM558_11395).
(2) Adenylyl sulfate <=> 3'-Phosphoadenylyl sulfate. ATP + Adenylyl sulfate <=> ADP + 3'-Phosphoadenylyl sulfate (R00509, EC 2.7.1.25). Catalysed by adenylylsulfate kinase: cysC (DM558_11105); bifunctional enzyme CysN/CysC: cysN.
(3) 3'-Phosphoadenylyl sulfate <=> Sulfite. Thioredoxin + 3'-Phosphoadenylyl sulfate <=> Thioredoxin disulfide + Sulfite + Adenosine 3',5'-bisphosphate (R02021, EC 1.8.4.8). Catalysed by phosphoadenosine phosphosulfate reductase: DM558_07985.
(4) Sulfite <=> Hydrogen sulfide. Hydrogen sulfide + 3 NADP+ + 3 H2O <=> Sulfite + 3 NADPH + 3 H+ (R00858, EC 1.8.1.2). Catalysed by sulfite reductase (NADPH) hemoprotein beta-component: DM558_15355.

Adenine ribonucleotide degradation, AMP => Urate (module M00958, partly present)
(1) AMP <=> IMP. Reaction R00181. No gene is listed for this step.
(2) IMP <=> Inosine. IMP + H2O <=> Inosine + Orthophosphate (R01126, EC 3.1.3.5, 3.1.3.-). Catalysed by 5'/3'-nucleotidase: surE (DM558_00020); GMP/IMP 5'-nucleotidase: DM558_13880.
(3) From the substrate of step 1: AMP <=> Adenosine. AMP + H2O <=> Adenosine + Orthophosphate (R00183, EC 3.1.3.5). Catalysed by 5'/3'-nucleotidase: surE.
(4) Adenosine <=> Inosine. Adenosine + H2O <=> Inosine + Ammonia (R01560, EC 3.5.4.4). Catalysed by purine-nucleoside/S-methyl-5'-thioadenosine phosphorylase / adenosine deaminase: pgeF (DM558_15065).
(5) Inosine <=> Hypoxanthine. Inosine + Orthophosphate <=> Hypoxanthine + alpha-D-Ribose 1-phosphate (R01863, EC 2.4.2.1). Catalysed by purine-nucleoside/S-methyl-5'-thioadenosine phosphorylase / adenosine deaminase: pgeF.
(6) Hypoxanthine <=> Xanthine. Reaction R01768 or R01769. No gene is listed for this step.
(7) Xanthine <=> Urate. Reaction R02103 or R02107. No gene is listed for this step.

GDP-D-Rha4N biosynthesis, Fru-6P => GDP-D-Rha4N (module M01006, partly present)
(1) D-Fructose 6-phosphate <=> D-Mannose 6-phosphate. Reaction R00772. No gene is listed for this step.
(2) D-Mannose 6-phosphate <=> D-Mannose 1-phosphate (R01818, EC 5.4.2.8). Catalysed by phosphomannomutase: DM558_00980.
(3) D-Mannose 1-phosphate <=> GDP-mannose. GTP + D-Mannose 1-phosphate <=> Diphosphate + GDP-mannose (R00885, EC 2.7.7.13). Catalysed by mannose-1-phosphate guanylyltransferase: DM558_08150.
(4) GDP-mannose <=> GDP-4-dehydro-6-deoxy-D-mannose. Reaction R00888 (gmd), as in step 1 of module M01016.
(5) GDP-4-dehydro-6-deoxy-D-mannose <=> GDP-4-amino-4,6-dideoxy-alpha-D-mannose. GDP-4-amino-4,6-dideoxy-alpha-D-mannose + 2-Oxoglutarate <=> GDP-4-dehydro-6-deoxy-D-mannose + L-Glutamate (R10460, EC 2.6.1.102). Catalysed by perosamine synthetase: DM558_04165.

Tyrosine biosynthesis, chorismate => HPP => tyrosine (module M00025, partly present)
(1) Chorismate <=> Prephenate. Reaction R01715 (DM558_11405), as in step 1 of module M00024.
(2) Prephenate <=> 3-(4-Hydroxyphenyl)pyruvate. Prephenate + NAD+ <=> 3-(4-Hydroxyphenyl)pyruvate + CO2 + NADH + H+ (R01728, EC 1.3.1.12). Catalysed by cyclohexadieny/prephenate dehydrogenase / 3-phosphoshikimate 1-carboxyvinyltransferase: DM558_04860.
(3) 3-(4-Hydroxyphenyl)pyruvate <=> L-Tyrosine. L-Tyrosine + 2-Oxoglutarate <=> 3-(4-Hydroxyphenyl)pyruvate + L-Glutamate (R00734, EC 2.6.1.57, 2.6.1.9). Catalysed by histidinol-phosphate aminotransferase: DM558_01830; aromatic-amino-acid transaminase: DM558_05270, DM558_12090.

GABA (gamma-Aminobutyrate) shunt (module M00027, partly present)
(1) L-Glutamate <=> 4-Aminobutanoate. Reaction R00261. No gene is listed for this step.
(2) 4-Aminobutanoate <=> Succinate semialdehyde. 4-Aminobutanoate + 2-Oxoglutarate <=> Succinate semialdehyde + L-Glutamate (R01648, EC 2.6.1.19). Catalysed by 4-aminobutyrate aminotransferase / (S)-3-amino-2-methylpropionate transaminase / 5-aminovalerate transaminase: DM558_04145.
(3) Succinate semialdehyde <=> Succinate. Succinate semialdehyde + NAD+ + H2O <=> Succinate + NADH + H+ (R00713, EC 1.2.1.16). Catalysed by succinate-semialdehyde dehydrogenase / glutarate-semialdehyde dehydrogenase: DM558_03655. Alternatively: Succinate semialdehyde + NADP+ + H2O <=> Succinate + NADPH + H+ (R00714, EC 1.2.1.16, 1.2.1.79). Catalysed by succinate-semialdehyde dehydrogenase / glutarate-semialdehyde dehydrogenase: DM558_03655.

C10-C20 isoprenoid biosynthesis, bacteria (module M00364, partly present)
(1) Dimethylallyl diphosphate + Isopentenyl diphosphate <=> Geranyl diphosphate. Dimethylallyl diphosphate + Isopentenyl diphosphate <=> Diphosphate + Geranyl diphosphate (R01658, EC 2.5.1.1). Catalysed by geranylgeranyl diphosphate synthase, type II: DM558_05770.
(2) Geranyl diphosphate + Isopentenyl diphosphate <=> trans,trans-Farnesyl diphosphate. Geranyl diphosphate + Isopentenyl diphosphate <=> Diphosphate + trans,trans-Farnesyl diphosphate (R02003, EC 2.5.1.10). Catalysed by geranylgeranyl diphosphate synthase, type II: DM558_05770.
(3) trans,trans-Farnesyl diphosphate + Isopentenyl diphosphate <=> Geranylgeranyl diphosphate. trans,trans-Farnesyl diphosphate + Isopentenyl diphosphate <=> Diphosphate + Geranylgeranyl diphosphate (R02061, EC 2.5.1.29). Catalysed by geranylgeranyl diphosphate synthase, type II: DM558_05770.

C1-unit interconversion, prokaryotes (module M00140, partly present)
(1) Tetrahydrofolate <=> 5,10-Methylenetetrahydrofolate. 5,10-Methylenetetrahydrofolate + Glycine + H2O <=> Tetrahydrofolate + L-Serine (R00945, EC 2.1.2.1). Catalysed by glycine hydroxymethyltransferase: DM558_02945.
(2) 5,10-Methylenetetrahydrofolate <=> 5,10-Methenyltetrahydrofolate. 5,10-Methylenetetrahydrofolate + NADP+ <=> 5,10-Methenyltetrahydrofolate + NADPH (R01220, EC 1.5.1.5). Catalysed by methylenetetrahydrofolate dehydrogenase (NADP+) / methenyltetrahydrofolate cyclohydrolase: folD (DM558_13900).
(3) 5,10-Methenyltetrahydrofolate <=> 10-Formyltetrahydrofolate. 5,10-Methenyltetrahydrofolate + H2O <=> 10-Formyltetrahydrofolate + H+ (R01655, EC 3.5.4.9). Catalysed by methylenetetrahydrofolate dehydrogenase (NADP+) / methenyltetrahydrofolate cyclohydrolase: folD.
(4) 10-Formyltetrahydrofolate <=> Tetrahydrofolate. Reaction R00943. No gene is listed for this step.

Isoleucine biosynthesis, pyruvate => 2-oxobutanoate (module M00535, partly present)
(1) Pyruvate <=> (R)-2-Methylmalate. Reaction R07399. No gene is listed for this step.
(2) (R)-2-Methylmalate <=> 2-Methylmaleate. (R)-2-Methylmalate <=> 2-Methylmaleate + H2O (R03896, EC 4.2.1.35). Catalysed by 3-isopropylmalate/(R)-2-methylmalate dehydratase large subunit: leuC; 3-isopropylmalate/(R)-2-methylmalate dehydratase small subunit: leuD.
(3) 2-Methylmaleate <=> D-erythro-3-Methylmalate. 2-Methylmaleate + H2O <=> D-erythro-3-Methylmalate (R03898, EC 4.2.1.35). Catalysed by 3-isopropylmalate/(R)-2-methylmalate dehydratase large subunit: leuC; 3-isopropylmalate/(R)-2-methylmalate dehydratase small subunit: leuD.
(4) D-erythro-3-Methylmalate <=> 2-Oxobutanoate. 2-Oxobutanoate + CO2 + NADH + H+ <=> D-erythro-3-Methylmalate + NAD+ (R00994, EC 1.1.1.85). Catalysed by 3-isopropylmalate dehydrogenase: leuB.

Glycine cleavage system (module M00621, partly present)
(1) Glycine + Lipoylprotein <=> [Protein]-S8-aminomethyldihydrolipoyllysine + CO2. Reaction R03425. No gene is listed for this step.
(2) [Protein]-S8-aminomethyldihydrolipoyllysine + Tetrahydrofolate <=> Dihydrolipoylprotein + 5,10-Methylenetetrahydrofolate + Ammonia (R04125, EC 2.1.2.10). Catalysed by glycine cleavage system T protein (aminomethyltransferase): gcvT (DM558_11425).
(3) Dihydrolipoylprotein <=> Lipoylprotein. Dihydrolipoylprotein + NAD+ <=> Lipoylprotein + NADH + H+ (R03815, EC 1.8.1.4). Catalysed by dihydrolipoyl dehydrogenase: lpdA.
(4) From the substrate of step 2: Glycine + Tetrahydrofolate <=> Ammonia + 5,10-Methylenetetrahydrofolate. Glycine + Tetrahydrofolate + NAD+ <=> 5,10-Methylenetetrahydrofolate + Ammonia + CO2 + NADH + H+ (R01221, EC 1.4.1.27). Catalysed by dihydrolipoyl dehydrogenase: lpdA; glycine cleavage system T protein (aminomethyltransferase): gcvT; glycine cleavage system H protein: gcvH (DM558_11420).

Fatty acid biosynthesis, initiation (module M00082, partly present)
(1) Acetyl-CoA <=> Malonyl-CoA. ATP + Acetyl-CoA + HCO3- <=> ADP + Orthophosphate + Malonyl-CoA (R00742, EC 6.4.1.2). Catalysed by acetyl-CoA carboxylase, biotin carboxylase subunit: accC (DM558_08740); acetyl-CoA carboxylase carboxyl transferase subunit alpha: DM558_14220; acetyl-CoA carboxylase carboxyl transferase subunit beta: DM558_05750; acetyl-CoA carboxylase biotin carboxyl carrier protein: DM558_08745.
(2) Malonyl-CoA <=> Malonyl-[acyl-carrier protein]. Malonyl-CoA + Acyl-carrier protein <=> CoA + Malonyl-[acyl-carrier protein] (R01626, EC 2.3.1.39). Catalysed by [acyl-carrier-protein] S-malonyltransferase: fabD (DM558_06960).
(3) From the substrate of step 1: Acetyl-CoA <=> Acetyl-[acyl-carrier protein]. Reaction R01624. No gene is listed for this step.
(4) Acetyl-[acyl-carrier protein] + Malonyl-[acyl-carrier protein] <=> Acetoacetyl-[acp]. Reaction R04355 (DM558_05025, DM558_07295, DM558_04650, DM558_05010, fabF), as in step 1 of module M00083.

Thiamine salvage pathway, HMP/HET => TMP (module M00899, partly present)
(1) 5-(2-Hydroxyethyl)-4-methylthiazole <=> 4-Methyl-5-(2-phosphooxyethyl)thiazole. Reaction R04448. No gene is listed for this step.
(2) New starting compound: 4-Amino-5-hydroxymethyl-2-methylpyrimidine <=> 4-Amino-2-methyl-5-(phosphooxymethyl)pyrimidine. ATP + 4-Amino-5-hydroxymethyl-2-methylpyrimidine <=> ADP + 4-Amino-2-methyl-5-(phosphooxymethyl)pyrimidine (R03471, EC 2.7.1.49). Catalysed by hydroxymethylpyrimidine/phosphomethylpyrimidine kinase: DM558_12165.
(3) 4-Amino-2-methyl-5-(phosphooxymethyl)pyrimidine <=> 4-Amino-5-hydroxymethyl-2-methylpyrimidine diphosphate. Reaction R04509 (DM558_12165), as in step 7 of module M00127.
(4) 4-Amino-5-hydroxymethyl-2-methylpyrimidine diphosphate + 4-Methyl-5-(2-phosphooxyethyl)thiazole <=> Thiamin monophosphate. 4-Amino-5-hydroxymethyl-2-methylpyrimidine diphosphate + 4-Methyl-5-(2-phosphooxyethyl)thiazole <=> Diphosphate + Thiamin monophosphate (R03223, EC 2.5.1.3). Catalysed by thiamine-phosphate pyrophosphorylase: DM558_12170.

Methionine degradation (module M00035, partly present)
(1) L-Methionine <=> S-Adenosyl-L-methionine. Orthophosphate + Diphosphate + S-Adenosyl-L-methionine <=> ATP + L-Methionine + H2O (R00177, EC 2.5.1.6). Catalysed by S-adenosylmethionine synthetase: DM558_14700.
(2) S-Adenosyl-L-methionine <=> S-Adenosyl-L-homocysteine. Reaction R04858. No gene is listed for this step.
(3) S-Adenosyl-L-homocysteine <=> L-Homocysteine. S-Adenosyl-L-homocysteine + H2O <=> Adenosine + L-Homocysteine (R00192, EC 3.13.2.1). Catalysed by adenosylhomocysteinase: DM558_00195.
(4) L-Serine + L-Homocysteine <=> L-Cystathionine. Reaction R01290. No gene is listed for this step.

Polyamine biosynthesis, arginine => agmatine => putrescine => spermidine (module M00133, partly present)
(1) L-Arginine <=> Agmatine. Reaction R00566. No gene is listed for this step.
(2) Agmatine <=> Putrescine. Reaction R01157. No gene is listed for this step.
(3) New starting compound: S-Adenosyl-L-methionine <=> S-Adenosylmethioninamine. S-Adenosyl-L-methionine + H+ <=> S-Adenosylmethioninamine + CO2 (R00178, EC 4.1.1.50). Catalysed by S-adenosylmethionine decarboxylase: DM558_14365.
(4) S-Adenosylmethioninamine + Putrescine <=> Spermidine. S-Adenosylmethioninamine + Putrescine <=> 5'-Methylthioadenosine + Spermidine (R01920, EC 2.5.1.16). Catalysed by spermidine synthase: DM558_04315.

Dissimilatory nitrate reduction, nitrate => ammonia (module M00530, partly present)
(1) Nitrate <=> Nitrite. Nitrite + Acceptor + H2O <=> Nitrate + Reduced acceptor (R00798, EC 1.7.99.-). Catalysed by nitrate reductase / nitrite oxidoreductase, alpha subunit: DM558_06660; nitrate reductase / nitrite oxidoreductase, beta subunit: narH (DM558_06665); nitrate reductase gamma subunit: narI (DM558_06675). Alternatively: Nitrate + Hydroquinone <=> Nitrite + Quinone + H2O (R09497, EC 1.7.5.1). Catalysed by nitrate reductase / nitrite oxidoreductase, alpha subunit: DM558_06660; nitrate reductase / nitrite oxidoreductase, beta subunit: narH; nitrate reductase gamma subunit: narI.
(2) Nitrite <=> Ammonia. Reaction R00787 or R05712. No gene is listed for this step.
